Methanosarcina_acetivorans_C2A (FreilichLab/Supplementary_methanogenesis): Peptidoglycan biosynthesis
Organism: Methanosarcina acetivorans C2A
3 reactions and 3 genes.
The model file names no subsystems; reactions are grouped by the subsystem or pathway that their identifiers have in BiGG, VMH, KEGG or MetaCyc, so a group may be only a fragment of its pathway.

reaction | equation | compartment | EC | gene rule | PMID
rxn03407_c0: Undecaprenyl-diphospho-N-acetylmuramoyl-(N-acetylglucosamine)- | NH3 + ATP + Undecaprenyl-diphospho-N-acetylmuramoyl-(N-acetylglucosamine)-L-alanyl-gamma-D-glutamyl-L-lysyl-D-alanyl-D-alanine -> ADP + Phosphate + Undecaprenyl-diphospho-N-acetylmuramoyl-(N-acetylglucosamine)-L-alanyl-D-isoglutaminyl-L-lysyl-D-alanyl-D-alanine + H+ | cytosol | 6.3.5.- | MMP1206 | -
rxn03904_c0: UDPMurAc(oyl-L-Ala-D-gamma-Glu-L-Lys-D-Ala-D-Ala):undecaprenyl- | Undecaprenylphosphate + UDP-N-acetylmuramoyl-L-alanyl-D-glutamyl-6-carboxy-L-lysyl-D-alanyl- D-alanine -> UMP + Undecaprenyl-diphospho-N-acetylmuramoyl-L-alanyl-D-glutamyl-meso-2-6-diaminopimeloyl-D-alanyl-D-alanine | cytosol | 2.7.8.13 | MMP1423 | -
rxn03408_c0: UDP-N-acetylglucosamine-N-acetylmuramyl-(pentapeptide)pyrophosphoryl-undecaprenol N-acetylglucosamine transferase | UDP-N-acetylglucosamine + Undecaprenyl-diphospho-N-acetylmuramoyl-L-alanyl-D-glutamyl-meso-2-6-diaminopimeloyl-D-alanyl-D-alanine -> UDP + Undecaprenyl-diphospho-N-acetylmuramoyl--N-acetylglucosamine-L-ala-D-glu-meso-2-6-diaminopimeloyl-D-ala-D-ala | cytosol | 2.4.1.227 | MMP0403 | -